SRR9220388.asm1 (Gibbons-Lab/2021_microbiome_course_data): Nucleotide Metabolism
Organism: an organism or community that the file does not name
50 reactions and 25 genes.
The model file names no subsystems; reactions are grouped by the subsystem or pathway that their identifiers have in BiGG, VMH, KEGG or MetaCyc, so a group may be only a fragment of its pathway.

1. Adenylate kinase (Inorganic triphosphate) (ADK2), EC 2.7.4.3
   AMP + Inorganic triphosphate ⇌ ADP + Diphosphate  (cytosol)
   Genes: k141_1722_2 or k141_2953_26
   MetaNetX MNXR95451

2. Adenylate kinase (Inorganic triphosphate) (ADK2_1)
   AMP + Inorganic triphosphate ⇌ ADP + Diphosphate  (cytosol)
   Genes: k141_2953_26

3. ADPribose diphosphatase (ADPRDP_1)
   ADPribose + H2O → AMP + Alpha-D-Ribose 5-phosphate + 2 H+  (cytosol)
   Genes: k141_1012_93

4. NCAIR synthetase and NCAIR mutase (AIRC4)
   5-amino-1-(5-phospho-D-ribosyl)imidazole + ATP + Bicarbonate → 5-amino-1-(5-phospho-D-ribosyl)imidazole-4-carboxylate + ADP + H+ + Phosphate  (cytosol)
   Genes: k141_3141_49 and k141_3141_50

5. ATP pyridoxal 5'-phosphotransferase (ATPX5P)
   ATP + Pyridoxamine → ADP + Pyridoxamine 5'-phosphate + H+  (cytosol)
   Genes: k141_2804_2

6. Carbamate kinase (CBMKr2)
   ATP + CO2 + Ammonium → ADP + Carbamoyl phosphate + 2 H+  (cytosol)
   Genes: k141_2203_38

7. Aspartate carbamoyltransferase (ASPCT_2)
   L-Aspartate + Carbamoyl phosphate → N-Carbamoyl-L-aspartate + H+ + Phosphate  (cytosol)
   Genes: k141_1500_109

8. DTTP cytidine 5'-phosphotransferase (CDDTPP)
   Cytidine + DTTP ⇌ CMP + DTDP + H+  (cytosol)
   Genes: k141_2693_7

9. CTP synthase  NH3 (CTPS1), EC 6.3.4.2
   ATP + Ammonium + UTP → ADP + CTP + 2 H+ + Phosphate  (cytosol)
   Genes: k141_460_72 or k141_965_1
   Rhea 16597, 16598; KEGG R00571; MetaNetX MNXR96944

10. Cytidine kinase (ATP) (CYTDK1_1)
   ATP + Cytidine → ADP + CMP + H+  (cytosol)
   Genes: k141_2693_7

11. Cytidine kinase (GTP) (CYTDK2_1)
   Cytidine + GTP → CMP + GDP + H+  (cytosol)
   Genes: k141_2693_7

12. Cytidylate kinase (dCMP,dGTP) (CYTK11_1)
   Cytidine + DGTP ⇌ CMP + DGDP + H+  (cytosol)
   Genes: k141_2693_7

13. DATP cytidine 5'-phosphotransferase (DACTPP)
   Cytidine + DATP → CMP + DADP + H+  (cytosol)
   Genes: k141_2693_7

14. DATP uridine 5'-phosphotransferase (DAUPP)
   DATP + Uridine → DADP + UMP + H+  (cytosol)
   Genes: k141_2693_7

15. DCTP cytidine 5'-phosphotransferase (DCPP)
   Cytidine + DCTP → CMP + DCDP + H+  (cytosol)
   Genes: k141_2693_7

16. DGTP uridine 5'-phosphotransferase (DGUPP)
   DGTP + Uridine → DGDP + UMP + H+  (cytosol)
   Genes: k141_2693_7

17. Dihydoorotic acid dehydrogenase NAD (DHORD6)
   (S)-Dihydroorotate + NAD+ → H+ + NADH + Orotate  (cytosol)
   Genes: k141_434_91 or (k141_2984_1 and k141_2984_2)

18. Deoxyribokinase (DRBK_1)
   ATP + Deoxyribose → 2-Deoxy-D-ribose 5-phosphate + ADP + H+  (cytosol)
   Genes: k141_1690_91

19. DTTP uridine 5'-phosphotransferase (DTUPP)
   DTTP + Uridine → DTDP + UMP + H+  (cytosol)
   Genes: k141_2693_7

20. DUTP cytidine 5'-phosphotransferase (DUCYTP)
   Cytidine + DUTP → CMP + DUDP + H+  (cytosol)
   Genes: k141_2693_7

21. DUTP diphosphatase (DUTPDP_1)
   DUTP + H2O → DUMP + Diphosphate + H+  (cytosol)
   Genes: k141_655_44

22. 5'-nucleotidase (dUMP) (NTD1_1)
   DUMP + H2O → Deoxyuridine + Phosphate  (cytosol)
   Genes: k141_1871_2 or k141_2013_10

23. Deoxyuridine kinase (ATP:Deoxyuridine) (DURIK1_1)
   ATP + Deoxyuridine → ADP + DUMP + H+  (cytosol)
   Genes: k141_1871_2

24. Deoxyuridine phosphorylase (DURIPP_1)
   Deoxyuridine + Phosphate ⇌ 2-Deoxy-D-ribose 1-phosphate + Uracil  (cytosol)
   Genes: k141_523_158 or k141_523_160

25. Purine-nucleoside phosphorylase (Deoxyadenosine) (PUNP2_1)
   Deoxyadenosine + Phosphate ⇌ 2-Deoxy-D-ribose 1-phosphate + Adenine  (cytosol)
   Genes: k141_523_158

26. Purine-nucleoside phosphorylase (Deoxyguanosine) (PUNP4_1)
   Deoxyguanosine + Phosphate ⇌ 2-Deoxy-D-ribose 1-phosphate + Guanine  (cytosol)
   Genes: k141_523_158

27. Purine-nucleoside phosphorylase (Deoxyinosine) (PUNP6_1)
   Deoxyinosine + Phosphate ⇌ 2-Deoxy-D-ribose 1-phosphate + Hypoxanthine  (cytosol)
   Genes: k141_523_158

28. Purine-nucleoside phosphorylase (Inosine) (PUNP5_1)
   Inosine + Phosphate ⇌ Hypoxanthine + Alpha-D-Ribose 1-phosphate  (cytosol)
   Genes: k141_523_158

29. Purine-nucleoside phosphorylase (Adenosine) (PUNP1_1)
   Adenosine + Phosphate ⇌ Adenine + Alpha-D-Ribose 1-phosphate  (cytosol)
   Genes: k141_523_158

30. Purine-nucleoside phosphorylase (Xanthosine) (PUNP7_1)
   Phosphate + Xanthosine ⇌ Alpha-D-Ribose 1-phosphate + Xanthine  (cytosol)
   Genes: k141_523_158

31. Pyrimidine-nucleoside phosphorylase (cytosine) (PYNP1_1)
   Cytidine + Phosphate ⇌ Cytosine + Alpha-D-Ribose 1-phosphate  (cytosol)
   Genes: k141_523_160

32. DUTP uridine 5'-phosphotransferase (DUUPP)
   DUTP + Uridine → DUDP + UMP + H+  (cytosol)
   Genes: k141_2693_7

33. Glutamyl-tRNA synthetase (GLUTRS_3)
   ATP + L-Glutamate + TRNA (Glu) → AMP + L-Glutamyl-tRNA(Glu) + Diphosphate  (cytosol)
   Genes: k141_786_132

34. 5-Methylcytosine aminohydrolase (MCSNAH), EC 3.5.4.1
   5-Methylcytosine + H2O + H+ → Ammonium + Thymine  (cytosol)
   Genes: k141_1644_17 or k141_1712_90
   Rhea 30759, 30760; KEGG R01411; MetaNetX MNXR101425

35. Nucleoside triphosphate pyrophosphorylase (ditp) (NTPP10_1)
   DITP(4-) + H2O → DIMP C10H12N4O7P + Diphosphate + H+  (cytosol)
   Genes: k141_3450_17

36. Nucleoside triphosphate pyrophosphorylase (xtp) (NTPP11_1)
   H2O + XTP → Diphosphate + Xanthosine 5'-phosphate + H+  (cytosol)
   Genes: k141_3450_17

37. Nucleoside triphosphate pyrophosphorylase (dgtp) (NTPP1_1)
   DGTP + H2O → DGMP + Diphosphate + H+  (cytosol)
   Genes: k141_3450_17

38. Nucleoside triphosphate pyrophosphorylase (gtp) (NTPP2_1)
   GTP + H2O → GMP + Diphosphate + H+  (cytosol)
   Genes: k141_3450_17

39. Nucleoside triphosphate pyrophosphorylase (utp) (NTPP8_1)
   H2O + UTP → Diphosphate + UMP + H+  (cytosol)
   Genes: k141_3450_17

40. Nucleoside triphosphate pyrophosphorylase (itp) (NTPP9_1)
   H2O + ITP → IMP + Diphosphate + H+  (cytosol)
   Genes: k141_3450_17

41. Purine-nucleoside phosphorylase (Guanosine) (PUNP3_1)
   Guanosine + Phosphate → Guanine + Alpha-D-Ribose 1-phosphate  (cytosol)
   Genes: k141_523_158

42. Pyrimidine-nucleoside phosphorylase (uracil) (PYNP2r_1)
   Phosphate + Uridine → Alpha-D-Ribose 1-phosphate + Uracil  (cytosol)
   Genes: k141_523_160

43. Thymidine kinase (ATP:thymidine) (TMDK1_1)
   ATP + Thymidine → ADP + DTMP + H+  (cytosol)
   Genes: k141_1871_2

44. UTP cytidine 5'-phosphotransferase (UCPP)
   Cytidine + UTP → CMP + UDP + H+  (cytosol)
   Genes: k141_2693_7

45. DCTP uridine 5'-phosphotransferase (UDCTPP)
   DCTP + Uridine → DCDP + UMP + H+  (cytosol)
   Genes: k141_2693_7

46. UTP uridine 5'-phosphotransferase (UDUPP)
   Uridine + UTP → UDP + UMP + H+  (cytosol)
   Genes: k141_2693_7

47. Uridine kinase (ATP:Uridine) (URIK1_1)
   ATP + Uridine → ADP + UMP + H+  (cytosol)
   Genes: k141_2693_7

48. Uridine kinase (GTP:Uridine) (URIK2_1)
   GTP + Uridine → GDP + UMP + H+  (cytosol)
   Genes: k141_2693_7

49. Uridine kinase (ITP:Uridine) (URIK3_1)
   ITP + Uridine → IDP + UMP + H+  (cytosol)
   Genes: k141_2693_7

50. ITP cytidine 5'-phosphotransferase (UUPP)
   Cytidine + ITP → CMP + IDP + H+  (cytosol)
   Genes: k141_2212_24